bin1 (pavan-kumar-s/community_modelling): TYR-DEG-4HPAC
Organism: an organism or community that the file does not name
21 reactions and 17 genes.

reaction | equation | compartment | EC | gene rule | PMID
rxn00529_c0: L-tyrosine carboxy-lyase (tyramine-forming) | H+ + L-Tyrosine → CO2 + Tyramine | cytosol | 4.1.1.28, 4.1.1.26, 4.1.1.27 | - | -
rxn01715_c0: Tyramine:oxygen oxidoreductase(deaminating)(flavin-containing) | H2O + O2 + Tyramine → H2O2 + NH3 + 4-Hydroxyphenylacetaldehyde | cytosol | 1.4.3.4, 1.4.3.9 | NODE_1_816970_816386 or NODE_1_817012_815132 | -
rxn01943_c0: 4-Hydroxyphenylacetaldehyde:NAD+ oxidoreductase | H2O + NAD + 4-Hydroxyphenylacetaldehyde ⇌ 2 H+ + NADH + 4-Hydroxyphenylacetate | cytosol | 1.2.1.5 | NODE_1_812523_814019 or NODE_1_898769_900193 or NODE_1_904058_902646 or NODE_1_1200318_1198972 or NODE_11_68682_67147 or NODE_18_38505_39989 or NODE_18_48292_49737 or NODE_2_64478_62970 or NODE_2_403450_401999 or NODE_2_480556_482028 or NODE_3_359912_358443 or NODE_3_333738_335219 or NODE_3_53840_52395 or NODE_5_69322_67883 or NODE_5_43760_45118 | -
rxn01499_c0: 3,4-Dihydroxy-L-phenylalanine carboxy-lyase | H+ + L-Dopa → CO2 + Dopamine | cytosol | 4.1.1.28, 4.1.1.26, 4.1.1.27 | - | -
rxn02993_c0: 4-(2-Aminoethyl)-1,2-benzenediol:oxygen oxidoreductase(deaminating)(flavin-containing) | H2O + O2 + Dopamine → H2O2 + NH3 + Protocatechuatealdehyde | cytosol | 1.4.3.4, 1.4.3.9 | NODE_1_816970_816386 or NODE_1_817012_815132 | -
rxn01564_c0: Tryptamine:oxygen oxidoreductase(deaminating)(flavin-containing) | H2O + O2 + Tryptamine → H2O2 + NH3 + Indoleacetaldehyde | cytosol | 1.4.3.4, 1.4.3.9 | NODE_1_816970_816386 or NODE_1_817012_815132 | -
rxn01833_c0: Aminoacetone:oxygen oxidoreductase(deaminating)(flavin-containing) | H2O + O2 + Aminoacetone → H2O2 + NH3 + 2-Oxopropanal | cytosol | 1.4.3.4, 1.4.3.9 | NODE_1_816970_816386 or NODE_1_817012_815132 | -
rxn01836_c0: 4-[(1R)-2-Amino-1-hydroxyethyl]-1,2-benzenediol:oxygen oxidoreductase(deaminating)(flavin-containing) | H2O + O2 + Arterenol → H2O2 + NH3 + 3,4-Dihydroxymandelaldehyde | cytosol | 1.4.3.4, 1.4.3.9 | NODE_1_816970_816386 | -
rxn01903_c0: Phenethylamine:oxygen oxidoreductase (deaminating) | H2O + O2 + Phenethylamine → H2O2 + NH3 + alpha-Tolualdehyde | cytosol | 1.4.3.4, 1.4.3.9 | NODE_1_816970_816386 or NODE_1_817012_815132 | -
rxn02081_c0: 5-Hydroxytryptamine:oxygen oxidoreductase(deaminating)(flavin-containing) | H2O + O2 + Serotonin → H2O2 + NH3 + 5-Hydroxyindoleacetaldehyde | cytosol | 1.4.3.4, 1.4.3.9 | NODE_1_816970_816386 | -
rxn02087_c0: 4-[(1R)-1-Hydroxy-2-(methylamino)ethyl]-1,2-benzenediol:oxygen oxidoreductase(deaminating)(flavin-containing) | H2O + O2 + L-Adrenaline → H2O2 + 3,4-Dihydroxymandelaldehyde + Methanamine | cytosol | 1.4.3.4, 1.4.3.9 | NODE_1_816970_816386 | -
rxn02826_c0: N-Acetylputrescine:oxygen oxidoreductase(deaminating)(flavin-containing) | H2O + O2 + N-Acetylputrescine → H2O2 + NH3 + N4-Acetylaminobutanal | cytosol | 1.4.3.4, 1.4.3.9 | NODE_1_816970_816386 | -
rxn03195_c0: N-Methylhistamine:oxygen oxidoreductase (deaminating) (copper-containing) | H2O + O2 + 3-Methylhistamine → H2O2 + NH3 + Methylimidazoleacetaldehyde | cytosol | 1.4.3.4, 1.4.3.9 | NODE_1_816970_816386 | -
rxn03342_c0: 3-Methoxytyramine:oxygen oxidoreductase (deaminating) (copper-containing) | H2O + O2 + 3-Methoxytyramine → H2O2 + NH3 + 3-Methoxy-4-hydroxyphenylacetaldehyde | cytosol | 1.4.3.4, 1.4.3.9 | NODE_1_816970_816386 | -
rxn03345_c0: L-Normetanephrine:oxygen oxidoreductase (deaminating) (copper-containing) | H2O + O2 + L-Normetanephrine → H2O2 + NH3 + 3-Methoxy-4-hydroxyphenylglycolaldehyde | cytosol | 1.4.3.4, 1.4.3.9 | NODE_1_816970_816386 | -
rxn03346_c0: L-Metanephrine:oxygen oxidoreductase (deaminating) (flavin-containing) | H2O + O2 + L-Metanephrine → H2O2 + Methanamine + 3-Methoxy-4-hydroxyphenylglycolaldehyde | cytosol | 1.4.3.4, 1.4.3.9 | NODE_1_816970_816386 | -
rxn03358_c0: 3-Hydroxykynurenamine:oxygen oxidoreductase(deaminating)(flavin-containing) | O2 + 3-Hydroxykynurenamine → H2O2 + NH3 + Quinoline-4,8-diol | cytosol | 1.4.3.4, 1.4.3.9 | NODE_1_816970_816386 | -
rxn03359_c0: 5-Hydroxykynurenamine:oxygen oxidoreductase(deaminating)(flavin-containing) | O2 + 5-Hydroxykynurenamine → H2O2 + NH3 + Quinoline-4,6-diol | cytosol | 1.4.3.4, 1.4.3.9 | NODE_1_816970_816386 | -
rxn11875_c0: didemethylcitalopram:oxygen oxidoreductase(deaminating)(flavin-containing) | H2O + O2 + Didemethylcitalopram → H2O2 + NH3 + Citalopram aldehyde | cytosol | 1.4.3.4, 1.4.3.9 | NODE_1_816970_816386 | -
rxn12038_c0: Citalopram:oxygen oxidoreductase(deaminating)(flavin-containing) | H2O + O2 + Citalopram → H2O2 + Citalopram aldehyde + (CH3)2NH | cytosol | 1.4.3.4, 1.4.3.9 | NODE_1_816970_816386 | -
rxn12039_c0: Demethylcitalopram:oxygen oxidoreductase(deaminating)(flavin-containing) | H2O + O2 + Demethylcitalopram → H2O2 + Methanamine + Citalopram aldehyde | cytosol | 1.4.3.4, 1.4.3.9 | NODE_1_816970_816386 | -

Genes: NODE_1_816970_816386, NODE_1_817012_815132, NODE_1_812523_814019, NODE_1_898769_900193, NODE_1_904058_902646, NODE_1_1200318_1198972, NODE_11_68682_67147, NODE_18_38505_39989, NODE_18_48292_49737, NODE_2_64478_62970, NODE_2_403450_401999, NODE_2_480556_482028, NODE_3_359912_358443, NODE_3_333738_335219, NODE_3_53840_52395, NODE_5_69322_67883, NODE_5_43760_45118